A KEGG organism pathway
Organism: Enterobacter cloacae GGT036 (Prokaryotes > Bacteria > Enterobacteria > Enterobacter)
The steps and any description are KEGG's general ones. This genome's genes are matched to them by orthology.

[Reaction sequence 1]
Step 1: GTP => 2,5-Diamino-6-(5-phospho-D-ribosylamino)pyrimidin-4(3H)-one. GTP + 4 H2O <=> Formate + 2,5-Diamino-6-(5-phospho-D-ribosylamino)pyrimidin-4(3H)-one + 2 Orthophosphate (R00425, EC 3.5.4.25). Catalysed by GTP cyclohydrolase II: EC036_24290.
Step 2: 2,5-Diamino-6-(5-phospho-D-ribosylamino)pyrimidin-4(3H)-one => 5-Amino-6-(5'-phosphoribosylamino)uracil. 2,5-Diamino-6-(5-phospho-D-ribosylamino)pyrimidin-4(3H)-one + H2O <=> 5-Amino-6-(5'-phosphoribosylamino)uracil + Ammonia (R03459, EC 3.5.4.26). Catalysed by diaminohydroxyphosphoribosylaminopyrimidine deaminase / 5-amino-6-(5-phosphoribosylamino)uracil reductase: EC036_09770.
Step 3: 5-Amino-6-(5'-phosphoribosylamino)uracil => 5-Amino-6-(5'-phospho-D-ribitylamino)uracil. 5-Amino-6-(5'-phospho-D-ribitylamino)uracil + NADP+ <=> 5-Amino-6-(5'-phosphoribosylamino)uracil + NADPH + H+ (R03458, EC 1.1.1.193). Catalysed by diaminohydroxyphosphoribosylaminopyrimidine deaminase / 5-amino-6-(5-phosphoribosylamino)uracil reductase: EC036_09770.
Step 4: 5-Amino-6-(5'-phospho-D-ribitylamino)uracil => 5-Amino-6-(1-D-ribitylamino)uracil. 5-Amino-6-(5'-phospho-D-ribitylamino)uracil + H2O <=> 5-Amino-6-(1-D-ribitylamino)uracil + Orthophosphate (R07280, EC 3.1.3.104). Catalysed by FMN hydrolase / 5-amino-6-(5-phospho-D-ribitylamino)uracil phosphatase: EC036_13830; FMN hydrolase / 5-amino-6-(5-phospho-D-ribitylamino)uracil phosphatase: EC036_42840.
Step 5: New starting compound: D-Ribulose 5-phosphate => L-3,4-Dihydroxybutan-2-one 4-phosphate. D-Ribulose 5-phosphate <=> L-3,4-Dihydroxybutan-2-one 4-phosphate + Formate (R07281, EC 4.1.99.12). Catalysed by 3,4-dihydroxy 2-butanone 4-phosphate synthase: EC036_37720.
Step 6: 5-Amino-6-(1-D-ribitylamino)uracil + L-3,4-Dihydroxybutan-2-one 4-phosphate => 6,7-Dimethyl-8-(D-ribityl)lumazine. 5-Amino-6-(1-D-ribitylamino)uracil + L-3,4-Dihydroxybutan-2-one 4-phosphate <=> 6,7-Dimethyl-8-(D-ribityl)lumazine + 2 H2O + Orthophosphate (R04457, EC 2.5.1.78). Catalysed by 6,7-dimethyl-8-ribityllumazine synthase: EC036_09780.
Step 7: 6,7-Dimethyl-8-(D-ribityl)lumazine => Riboflavin. 2 6,7-Dimethyl-8-(D-ribityl)lumazine <=> Riboflavin + 5-Amino-6-(1-D-ribitylamino)uracil (R00066, EC 2.5.1.9). Catalysed by riboflavin synthase: EC036_18420.
Step 8: Riboflavin => FMN. ATP + Riboflavin <=> ADP + FMN (R00549, EC 2.7.1.26). Catalysed by riboflavin kinase / FMN adenylyltransferase: EC036_06630.
Step 9: FMN => FAD. ATP + FMN <=> Diphosphate + FAD (R00161, EC 2.7.7.2). Catalysed by riboflavin kinase / FMN adenylyltransferase: EC036_06630.

[Further reactions]
FMN => Riboflavin. FMN + H2O <=> Riboflavin + Orthophosphate (R00548, EC 3.1.3.102, 3.1.3.2). Catalysed by acid phosphatase (class B): EC036_03010; FMN hydrolase / 5-amino-6-(5-phospho-D-ribitylamino)uracil phosphatase: EC036_13830; FMN hydrolase / 5-amino-6-(5-phospho-D-ribitylamino)uracil phosphatase: EC036_42840.
Riboflavin => Reduced riboflavin. Reduced riboflavin + NADP+ <=> Riboflavin + NADPH + H+ (R05707, EC 1.5.1.41). Catalysed by NAD(P)H-flavin reductase: EC036_42590.
FMN => Reduced FMN. Reduced FMN + NAD+ <=> FMN + NADH + H+ (R05705, EC 1.5.1.36, 1.5.1.41). Catalysed by flavin reductase (NADH): EC036_05860; NAD(P)H-flavin reductase: EC036_42590.
Dimethylallyl phosphate + Reduced FMN => Prenylated FMNH2. Dimethylallyl phosphate + Reduced FMN <=> Prenylated FMNH2 + Orthophosphate (R11225, EC 2.5.1.129). Catalysed by flavin prenyltransferase: EC036_31470.
FMN => Reduced FMN. Reduced FMN + NADP+ <=> FMN + NADPH + H+ (R05706, EC 1.5.1.38). Catalysed by FMN reductase: EC036_14970.
Riboflavin => Reduced riboflavin. Reduced riboflavin + NAD+ <=> Riboflavin + NADH + H+ (R09750, EC 1.5.1.36, 1.5.1.41). Catalysed by flavin reductase (NADH): EC036_05860; NAD(P)H-flavin reductase: EC036_42590.
FAD => FADH2. FADH2 + NAD+ <=> FAD + NADH + H+ (R09748, EC 1.5.1.36). Catalysed by flavin reductase (NADH): EC036_05860.
Dimethylallyl diphosphate => Dimethylallyl phosphate. Dimethylallyl diphosphate + H2O <=> Dimethylallyl phosphate + Orthophosphate (R12896, EC 3.6.1.-). Catalysed by ADP-ribose diphosphatase: EC036_37570; phosphatase NudJ: EC036_16920.
Prenol => Dimethylallyl phosphate. Prenol + ATP <=> Dimethylallyl phosphate + ADP (R12897, EC 2.7.1.-). Catalysed by hydroxyethylthiazole kinase: EC036_29800.

[Other genes on the map]
EC036_35050: phenolic acid decarboxylase subunit

The pathway described above: Riboflavin metabolism - Enterobacter cloacae GGT036
KEGG pathway eclg00740
Class: Metabolism > Metabolism of cofactors and vitamins

[Modules complete in this genome]
Riboflavin biosynthesis, plants and bacteria, GTP => riboflavin/FMN/FAD (M00125)
